KBase model GCF_001465295.1: Pentose phosphate pathway
Organism: Pseudoalteromonas translucida KMM 520
14 reactions and 13 genes.
The model file names no subsystems; reactions are grouped by the subsystem or pathway that their identifiers have in BiGG, VMH, KEGG or MetaCyc, so a group may be only a fragment of its pathway.

reaction | equation | compartment | EC | gene rule | PMID
rxn01986_c0: 2-Deoxy-D-ribose 1-phosphate 1,5-phosphomutase | deoxyribose-1-phosphate <=> deoxyribose-5-phosphate | cytosol | 5.4.2.7 | PTRA_RS15990 | -
rxn00784_c0: 2-deoxy-D-ribose-5-phosphate acetaldehyde-lyase (D-glyceraldehyde-3-phosphate-forming) | deoxyribose-5-phosphate <=> Acetaldehyde + Glyceraldehyde3-phosphate | cytosol | 4.1.2.4 | PTRA_RS01040 | -
rxn03884_c0: 2-dehydro-3-deoxy-D-gluconate-6-phosphate D-glyceraldehyde-3-phosphate-lyase | 2-Keto-3-deoxy-6-phosphogluconate <=> Pyruvate + Glyceraldehyde3-phosphate | cytosol | 4.1.2.-, 4.1.2.14 | PTRA_RS07435 | -
rxn01333_c0: sedoheptulose-7-phosphate:D-glyceraldehyde-3-phosphate glyceronetransferase | Glyceraldehyde3-phosphate + Sedoheptulose7-phosphate <=> D-fructose-6-phosphate + D-Erythrose4-phosphate | cytosol | 2.2.1.2 | PTRA_RS13410 | -
rxn01200_c0: Sedoheptulose-7-phosphate:D-glyceraldehyde-3-phosphate glycolaldehyde transferase | Glyceraldehyde3-phosphate + Sedoheptulose7-phosphate <=> ribose-5-phosphate + D-Xylulose5-phosphate | cytosol | 2.2.1.1 | PTRA_RS03415 | -
rxn00777_c0: D-ribose-5-phosphate aldose-ketose-isomerase | ribose-5-phosphate <=> D-Ribulose5-phosphate | cytosol | 5.3.1.6 | PTRA_RS03395 | -
rxn01116_c0: D-Ribulose-5-phosphate 3-epimerase | D-Ribulose5-phosphate <=> D-Xylulose5-phosphate | cytosol | 5.1.3.1 | PTRA_RS14125 | -
rxn00770_c0: ATP:D-ribose-5-phosphate diphosphotransferase | ATP + ribose-5-phosphate <=> AMP + H+ + PRPP | cytosol | 2.7.6.1 | PTRA_RS05330 | -
rxn00778_c0: D-Ribose 1,5-phosphomutase | Ribose 1-phosphate <=> ribose-5-phosphate | cytosol | 5.4.2.2, 5.4.2.7 | PTRA_RS15990 | -
rxn01275_c0: ATP:D-Gluconate 6-phosphotransferase | ATP + GLCN <=> ADP + H+ + 6-Phospho-D-gluconate | cytosol | 2.7.1.12 | PTRA_RS18360 | -
rxn01477_c0: 6-Phospho-D-gluconate hydro-lyase(2-dehydro-3-deoxy-6-phospho-D-gluconate-forming) | 6-Phospho-D-gluconate => H2O + 2-Keto-3-deoxy-6-phosphogluconate | cytosol | 4.2.1.12 | PTRA_RS07430 | -
rxn01115_c0: 6-Phospho-D-gluconate:NADP+ 2-oxidoreductase (decarboxylating) | NADP + 6-Phospho-D-gluconate => NADPH + CO2 + D-Ribulose5-phosphate | cytosol | 1.1.1.351, 1.1.1.44 | PTRA_RS07645 | -
rxn01975_c0: beta-D-Glucose-6-phosphate:NADP+ 1-oxoreductase | NADP + beta-D-Glucose 6-phosphate <=> NADPH + H+ + 6-phospho-D-glucono-1-5-lactone | cytosol | 1.1.1.49 | PTRA_RS05855 | -
rxn01476_c0: 6-Phospho-D-glucono-1,5-lactone lactonohydrolase | H2O + 6-phospho-D-glucono-1-5-lactone => H+ + 6-Phospho-D-gluconate | cytosol | 3.1.1.31 | PTRA_RS05860 | -